Biomass and maintenance functions in an organism or community that the file does not name
Subsystem of azo_vine (PNNL-CompBio/CONCERTO), a genome-scale metabolic model of an organism or community that the file does not name. It holds 3 reactions.

- ATP + H2O → H+ + ADP + Phosphate in the cytosol. ATP maintenance requirement (EC 3.6.1.15, 3.6.1.3, 3.6.1.5), no gene assigned.
- 0.000691 Manganese [cytosol] + 0.000223 10-Formyltetrahydrofolate [cytosol] + 0.000223 Pyridoxal 5'-phosphate [cytosol] + 0.217448 L-Threonine [cytosol] + 0.000223 Thiamine diphosphate [cytosol] + 0.000323 Nickel [cytosol] + 0.265626 L-Serine [cytosol] + 0.000223 Siroheme [cytosol] + 0.133508 CTP [cytosol] + 0.400993 L-Arginine [cytosol] + 0.001831 NAD+ [cytosol] + 0.008675 Magnesium [cytosol] + 0.267095 L-Aspartate [cytosol] + 0.102845 L-Methionine [cytosol] + 0.000223 S-Adenosyl-L-methionine [cytosol] + 0.013013 Ammonium [cytosol] + 0.000341 Zinc [cytosol] + 0.12216 L-Tyrosine [cytosol] + 0.0524199 L-Cysteine [cytosol] + 75.5522 ATP [cytosol] + 0.000223 5,6,7,8-Tetrahydrofolate [cytosol] + 0.063814 Phosphatidylethanolamine (dihexadecanoyl, n-C16:0) [periplasm] + 0.026166 DTTP [cytosol] + 0.0723933 L-Tryptophan [cytosol] + 0.140105 L-Lysine [cytosol] + 0.027017 DCTP [cytosol] + 0.144104 UTP [cytosol] + 0.195193 Potassium [cytosol] + 0.026166 DATP [cytosol] + 2.5e-05 Co2+ [cytosol] + 0.006715 Fe2+ [cytosol] + 0.000447 NADP+ [cytosol] + 0.314529 L-Glutamate [cytosol] + 0.219621 L-Isoleucine [cytosol] + 0.194867 L-Glutamine [cytosol] + 0.007808 Fe3+ [cytosol] + 5.5e-05 Undecaprenyl diphosphate [cytosol] + 0.58302 L-Alanine [cytosol] + 0.177154 L-Phenylalanine [cytosol] + 0.000223 5,10-Methylenetetrahydrofolate [cytosol] + 0.019456 KDO(2)-lipid IV(A) [extracellular space] + 70.0288 H2O [cytosol] + 0.429801 Glycine [cytosol] + 0.000709 Copper [cytosol] + 0.005205 Calcium [cytosol] + 0.005205 Chloride [cytosol] + 0.013894 Two disacharide linked murein units, pentapeptide crosslinked tetrapeptide (A2pm->D-ala) (middle of chain) [periplasm] + 0.000223 Protoheme [cytosol] + 0.000223 2-Octaprenyl-6-hydroxyphenol [cytosol] + 7e-06 Molybdate [cytosol] + 0.11675 L-Histidine [cytosol] + 0.000223 Riboflavin [cytosol] + 0.004338 Sulfate [cytosol] + 0.075214 Phosphatidylethanolamine (dihexadec-9enoyl, n-C16:1) [periplasm] + 2.6e-05 [2Fe-2S] iron-sulfur cluster [cytosol] + 0.215096 GTP [cytosol] + 2e-06 Biotin [cytosol] + 0.336898 L-Valine [cytosol] + 0.261871 L-Proline [cytosol] + 0.000576 CoA [cytosol] + 0.12657 L-Asparagine [cytosol] + 0.613525 L-Leucine [cytosol] + 0.00026 [4Fe-4S] iron-sulfur cluster [cytosol] + 0.027017 DGTP [cytosol] + 0.000223 FAD [cytosol] + 9.8e-05 Succinyl-CoA [cytosol] → 75.3772 H+ [cytosol] + 75.3772 ADP [cytosol] + 75.3732 Phosphate [cytosol] + 0.773903 Diphosphate [cytosol]. A. vinelandii DJ biomass objective function - core, no gene assigned.
- 0.0004837 Manganese [cytosol] + 0.0001561 10-Formyltetrahydrofolate [cytosol] + 0.0001561 Pyridoxal 5'-phosphate [cytosol] + 0.152213 L-Threonine [cytosol] + 0.0001561 Thiamine diphosphate [cytosol] + 0.0002261 Nickel [cytosol] + 0.185938 L-Serine [cytosol] + 0.0001561 Siroheme [cytosol] + 0.0934556 CTP [cytosol] + 0.280695 L-Arginine [cytosol] + 0.0012817 NAD+ [cytosol] + 0.0060725 Magnesium [cytosol] + 0.186967 L-Aspartate [cytosol] + 0.0719913 L-Methionine [cytosol] + 0.0001561 S-Adenosyl-L-methionine [cytosol] + 0.0091091 Ammonium [cytosol] + 0.0002387 Zinc [cytosol] + 0.0855118 L-Tyrosine [cytosol] + 0.0366939 L-Cysteine [cytosol] + 75.5522 ATP [cytosol] + 0.0001561 5,6,7,8-Tetrahydrofolate [cytosol] + 0.0446698 Phosphatidylethanolamine (dihexadecanoyl, n-C16:0) [periplasm] + 0.0183162 DTTP [cytosol] + 0.0506753 L-Tryptophan [cytosol] + 0.0980735 L-Lysine [cytosol] + 0.0189119 DCTP [cytosol] + 0.100873 UTP [cytosol] + 0.136635 Potassium [cytosol] + 0.0183162 DATP [cytosol] + 1.75e-05 Co2+ [cytosol] + 0.0047005 Fe2+ [cytosol] + 0.0003129 NADP+ [cytosol] + 0.22017 L-Glutamate [cytosol] + 0.153735 L-Isoleucine [cytosol] + 0.136407 L-Glutamine [cytosol] + 0.0054656 Fe3+ [cytosol] + 3.85e-05 Undecaprenyl diphosphate [cytosol] + 0.408114 L-Alanine [cytosol] + 0.124008 L-Phenylalanine [cytosol] + 0.0001561 5,10-Methylenetetrahydrofolate [cytosol] + 0.0136192 KDO(2)-lipid IV(A) [extracellular space] + 70.0288 H2O [cytosol] + 0.30086 Glycine [cytosol] + 0.0004963 Copper [cytosol] + 0.0036435 Calcium [cytosol] + 0.0036435 Chloride [cytosol] + 0.0097258 Two disacharide linked murein units, pentapeptide crosslinked tetrapeptide (A2pm->D-ala) (middle of chain) [periplasm] + 0.0001561 Protoheme [cytosol] + 0.0001561 2-Octaprenyl-6-hydroxyphenol [cytosol] + 4.9e-06 Molybdate [cytosol] + 0.0817252 L-Histidine [cytosol] + 0.0001561 Riboflavin [cytosol] + 0.0030366 Sulfate [cytosol] + 0.0526498 Phosphatidylethanolamine (dihexadec-9enoyl, n-C16:1) [periplasm] + 1.82e-05 [2Fe-2S] iron-sulfur cluster [cytosol] + 0.150567 GTP [cytosol] + 1.4e-06 Biotin [cytosol] + 0.235828 L-Valine [cytosol] + 0.18331 L-Proline [cytosol] + 0.0004032 CoA [cytosol] + 0.088599 L-Asparagine [cytosol] + 0.429467 L-Leucine [cytosol] + 0.000182 [4Fe-4S] iron-sulfur cluster [cytosol] + 0.0189119 DGTP [cytosol] + 0.0001561 FAD [cytosol] + 6.86e-05 Succinyl-CoA [cytosol] + 1.71429 Alginate [extracellular space] → 75.3772 H+ [cytosol] + 75.3772 ADP [cytosol] + 52.7613 Phosphate [cytosol] + 0.773903 Diphosphate [cytosol]. Alginate biomass objective function (Azotobacter) - core - with 75.37 GAM estimate, no gene assigned.